superpathway of chorismate metabolism in Globicatella sanguinis
Subsystem of 13076.0 (lanl/friendlyNets), a genome-scale metabolic model of Globicatella sanguinis. It holds 3 reactions.
The model file names no subsystems; reactions are grouped by the subsystem or pathway that their identifiers have in BiGG, VMH, KEGG or MetaCyc, so a group may be only a fragment of its pathway.

1. 1,4-dihydroxy-2-naphthoate octaprenyltransferase, EC 2.5.1.74
   1-4-Dihydroxy-2-naphthoate + Farnesylfarnesylgeraniol => 2-Demethylmenaquinol 8 + CO2 + PPi  (cytosol)

2. S-adenosylmethione:2-demthylmenaquinole methyltransferase (menaquinone 8), EC 2.1.1.163
   S-Adenosyl-L-methionine + 2-Demethylmenaquinol 8 => S-Adenosyl-homocysteine + H+ + Menaquinol 8  (cytosol)

3. 5-demethylubiquinone-8 methyltransferase, EC 2.1.1.64
   S-Adenosyl-L-methionine + 2-Octaprenyl-3-methyl-5-hydroxy-6-methoxy-1,4-benzoquinone => S-Adenosyl-homocysteine + H+ + Ubiquinol-8  (cytosol)